Tetracycline biosynthesis in Mannheimia succiniciproducens (strain MBEL55E)
Subsystem of Path2Models BMID000000141499, a genome-scale metabolic model of Mannheimia succiniciproducens (strain MBEL55E). It holds 1 reaction and 4 genes.
The model assigns no subsystems; reactions are grouped by the KEGG pathway of their KEGG reaction, so a group may be only a fragment of its pathway. Arrows are two-way because the pipeline did not curate directions.

- H(+) + malonyl-CoA(5-) + ADP + phosphate <=> acetyl-CoA(4-) + ATP + bicarbonate in the intracellular. Acetyl-CoA:carbon-dioxide ligase (ADP-forming) (EC 6.4.1.2), encoded by MS0768 or MS1174 or MS1788 or MS1789.